Glyoxylate and dicarboxylate metabolism in Lactobacillus acidophilus NCFM
Subsystem of AGORA2 Lactobacillus acidophilus NCFM, a genome-scale metabolic model of Lactobacillus acidophilus NCFM, version 2.01. It holds 3 reactions and 1 gene.
Reactions are grouped by the subsystem they have in other AGORA2 strains.

- formyl-CoA(4-) + proton + oxalate(2-) -> Formate + oxalyl-CoA in the cytoplasm. Formyl-CoA transferase (EC 2.8.3.16), no gene assigned.
- glyoxylate + proton + Nicotinamide adenine dinucleotide - reduced -> glycolate + Nicotinamide adenine dinucleotide in the cytoplasm. Glycolate dehydrogenase (NAD) (EC 1.1.1.26), encoded by 272621.20.peg.908 and 272621.20.peg.908.
- glyoxylate + proton + Nicotinamide adenine dinucleotide phosphate - reduced -> glycolate + Nicotinamide adenine dinucleotide phosphate in the cytoplasm. Glycolate Dehydrogenase (NADP) (EC 1.1.1.79), encoded by 272621.20.peg.908 and 272621.20.peg.908.